Roseibacterium-elongatum (paromita98/RECONSTRUCTION-OF-GENOME-SCALE-METABOLIC-MODEL): starch degradation II
Organism: Roseicyclus elongatus
9 reactions and 2 genes.

1. Amylomaltase (maltotriose), EC 2.4.1.25, 2.4.1.3
   Maltose + Amylotriose <-> D-Glucose + Maltotetraose  (cytosol)
   MetaNetX MNXR95800

2. Amylomaltase (maltotetraose), EC 2.4.1.25, 2.4.1.3
   Maltose + Maltotetraose <-> D-Glucose + Maltopentaose  (cytosol)
   MetaNetX MNXR95801

3. Amylomaltase (maltopentaose), EC 2.4.1.25, 2.4.1.3
   Maltose + Maltopentaose <-> D-Glucose + Maltohexaose  (cytosol)
   MetaNetX MNXR95802

4. Amylomaltase (maltohexaose), EC 2.4.1.25, 2.4.1.3
   Maltose + Maltohexaose <-> D-Glucose + Maltoheptaose  (cytosol)
   MetaNetX MNXR95803

5. alpha or beta glcosidase (acting on maltotridecaose), EC 3.2.1.1
   Maltotridecaose-e0 + 6 H2O -> D-Glucose + 6 Maltose  (extracellular space)
   Genes: NZ_CP004372_1_2940599_2938992

6. alpha or beta glcosidase (acting on maltooctaose), EC 3.2.1.1
   3 H2O + Maltooctaose-e0 -> 4 Maltose  (extracellular space)
   Genes: NZ_CP004372_1_2940599_2938992

7. alpha or beta glcosidase (acting on maltohexose), EC 3.2.1.1
   2 H2O + Maltohexaose-e0 -> 3 Maltose  (extracellular space)
   Genes: NZ_CP004372_1_2940599_2938992

8. alpha or beta glcosidase (acting on maltoundecaose), EC 3.2.1.1
   5 H2O + Maltoundecaose-e0 -> D-Glucose + 5 Maltose  (extracellular space)
   Genes: NZ_CP004372_1_2940599_2938992

9. debranching enzyme, glycogen α-1,6-glucanohydrolase, EC 3.2.1.68
   H2O + Glycogen -> Maltose + Amylotriose  (extracellular space)
   Genes: NZ_CP004372_1_2127169_2129145

Genes: NZ_CP004372_1_2940599_2938992, NZ_CP004372_1_2127169_2129145